Path2Models BMID000000140676: Lysine biosynthesis
Organism: Pyrolobus fumarii (strain DSM 11204 / 1A)
12 reactions and 17 genes.
The model assigns no subsystems; reactions are grouped by the KEGG pathway of their KEGG reaction, so a group may be only a fragment of its pathway. Arrows are two-way because the pipeline did not curate directions.

1. ATP:L-aspartate 4-phosphotransferase (MNXR861_i), EC 2.7.2.4
   ATP + L-aspartate(1-) <-> 4-phosphonato-L-aspartic acid(2-) + ADP  (intracellular)
   Genes: PYRFU_RS06440 [Pyrfu_1317] or MetaCyc_GHUY_950_MONOMER or MetaCyc_GHUY_1357_MONOMER
   KEGG R00480

2. L-Aspartate-4-semialdehyde:NADP+ oxidoreductase (phosphorylating) (MNXR832_i), EC 1.2.1.11
   H(+) + 4-phosphonato-L-aspartic acid(2-) + NADPH <-> L-aspartate 4-semialdehyde + NADP(+) + phosphate  (intracellular)
   Genes: asd [Pyrfu_0875] or MetaCyc_GHUY_298_MONOMER or MetaCyc_GHUY_910_MONOMER
   KEGG R02291

3. LysW-gamma-L-alpha-aminoadipate 6-semialdehyde:NADP+ 6-oxidoreductase (phosphorylating) (MNXR19007_i), EC 1.2.1.-
   H(+) + LysW-gamma-L-alpha-aminoadipyl 6-phosphate + NADPH <-> 2 H(+) + LysW-gamma-L-alpha-aminoadipate 6-semialdehyde + NADP(+) + phosphate  (intracellular)
   Genes: argC [Pyrfu_0758]
   KEGG R09777

4. LysW-gamma-L-lysine:2-oxoglutarate 6-aminotransferase (MNXR36672_i), EC 2.6.1.-
   H(+) + LysW-gamma-L-lysine + 2-oxoglutarate <-> LysW-gamma-L-alpha-aminoadipate 6-semialdehyde + L-glutamate  (intracellular)
   Genes: PYRFU_RS08855 [Pyrfu_1804]
   KEGG R09778

5. L-2-aminoadipate:2-oxoglutarate aminotransferase (MNXR30562_i), EC 2.6.1.39
   2-oxoglutarate + L-2-aminoadipate <-> 2-oxoadipate(2-) + L-glutamate  (intracellular)
   Genes: PYRFU_RS08035 [Pyrfu_1633]
   KEGG R01939

6. LysW-gamma-L-lysine carboxypeptidase (MNXR19009_i)
   H(+) + LysW-gamma-L-lysine + H2O <-> alpha-Aminoadipate carrier protein LysW + L-lysinium(1+)  (intracellular)
   Genes: PYRFU_RS08530 [Pyrfu_1737]
   KEGG R09779

7. LysW:L-2-aminoadipate ligase (ADP-forming) (MNXR19005_i), EC 6.3.2.-
   alpha-Aminoadipate carrier protein LysW + L-2-aminoadipate + ATP <-> LysW-gamma-L-alpha-aminoadipate + ADP + phosphate  (intracellular)
   Genes: lysX [Pyrfu_0740] or lysX [Pyrfu_0756]
   KEGG R09775

8. ATP:LysW-gamma-L-alpha-aminoadipate 6-phosphotransferase (MNXR19006_i), EC 2.7.2.-
   H(+) + LysW-gamma-L-alpha-aminoadipate + ATP <-> LysW-gamma-L-alpha-aminoadipyl 6-phosphate + ADP  (intracellular)
   Genes: PYRFU_RS01990 [Pyrfu_0386]
   KEGG R09776

9. N-Succinyl-LL-2,6-diaminoheptanedioate amidohydrolase (MNXR4792_i), EC 3.5.1.18
   succinate(2-) + (2S,6S)-2,6-diaminopimelic acid dizwitterion <-> N-(3-carboxylatopropionyl)-LL-2,6-diaminopimelate(2-) + H2O  (intracellular)
   Genes: PYRFU_RS05160 [Pyrfu_1037]
   KEGG R02734

10. Homoisocitrate hydro-lyase (MNXR2911_i), EC 4.2.1.114, 4.2.1.36
   H2O + but-1-ene-1,2,4-tricarboxylate <-> (1R,2S)-homoisocitrate  (intracellular)
   Genes: PYRFU_RS00315 [Pyrfu_0061] or PYRFU_RS07965 [Pyrfu_1622]
   KEGG R04371

11. 2-Hydroxybutane-1,2,4-tricarboxylate hydro-lyase (MNXR3441_i), EC 4.2.1.114, 4.2.1.36, 4.2.1.79
   H2O + but-1-ene-1,2,4-tricarboxylate <-> (2R)-homocitrate  (intracellular)
   Genes: PYRFU_RS00315 [Pyrfu_0061] or PYRFU_RS07965 [Pyrfu_1622]
   KEGG R03444

12. acetyl-CoA:2-oxoglutarate C-acetyltransferase (thioester-hydrolysing, carboxymethyl forming) (MNXR2925_i), EC 2.3.3.14, 4.1.3.21
   H2O + 2-oxoglutarate + acetyl-CoA(4-) <-> H(+) + (2R)-homocitrate + CoA  (intracellular)
   Genes: MetaCyc_GHUY_392_MONOMER or MetaCyc_GHUY_2026_MONOMER
   KEGG R00271